YL31 (AGStecher/OMM12-Resource): L-phenylalanine degradation IV (mammalian, via side chain)
Organism: Flavonifractor plautii
21 reactions and 3 genes.

- 2-Oxoglutarate + L-Tryptophan ⇌ L-Glutamate + Indolepyruvate in the cytosol. L-Tryptophan:2-oxoglutarate aminotransferase (EC 2.6.1.1, 2.6.1.57, 2.6.1.27), encoded by QQR05048_1 or QQR07658_1.
- 2-Oxoglutarate + L-Phenylalanine ⇌ L-Glutamate + Phenylpyruvate in the cytosol. L-Phenylalanine:2-oxoglutarate aminotransferase (EC 2.6.1.1, 2.6.1.57, 2.6.1.27), encoded by QQR05048_1 or QQR07658_1.
- 2-Oxoglutarate + 5-Hydroxy-L-tryptophan ⇌ L-Glutamate + 5-Hydroxyindolepyruvate in the cytosol. 5-Hydroxy-L-tryptophan:2-oxoglutarate aminotransferase (EC 2.6.1.1, 2.6.1.57, 2.6.1.27), encoded by QQR05048_1 or QQR07658_1.
- H2O + O2 + Tryptamine → H2O2 + NH3 + Indoleacetaldehyde in the cytosol. Tryptamine:oxygen oxidoreductase(deaminating)(flavin-containing) (EC 1.4.3.4, 1.4.3.9), encoded by QQR07207_1.
- H2O + O2 + Tyramine → H2O2 + NH3 + 4-Hydroxyphenylacetaldehyde in the cytosol. Tyramine:oxygen oxidoreductase(deaminating)(flavin-containing) (EC 1.4.3.4, 1.4.3.9), encoded by QQR07207_1.
- H2O + O2 + Aminoacetone → H2O2 + NH3 + 2-Oxopropanal in the cytosol. Aminoacetone:oxygen oxidoreductase(deaminating)(flavin-containing) (EC 1.4.3.4, 1.4.3.9), encoded by QQR07207_1.
- H2O + O2 + Arterenol → H2O2 + NH3 + 3,4-Dihydroxymandelaldehyde in the cytosol. 4-[(1R)-2-Amino-1-hydroxyethyl]-1,2-benzenediol:oxygen oxidoreductase(deaminating)(flavin-containing) (EC 1.4.3.4, 1.4.3.9), encoded by QQR07207_1.
- H2O + O2 + Phenethylamine → H2O2 + NH3 + alpha-Tolualdehyde in the cytosol. Phenethylamine:oxygen oxidoreductase (deaminating) (EC 1.4.3.4, 1.4.3.9), encoded by QQR07207_1.
- H2O + O2 + Serotonin → H2O2 + NH3 + 5-Hydroxyindoleacetaldehyde in the cytosol. 5-Hydroxytryptamine:oxygen oxidoreductase(deaminating)(flavin-containing) (EC 1.4.3.4, 1.4.3.9), encoded by QQR07207_1.
- H2O + O2 + L-Adrenaline → H2O2 + Methanamine + 3,4-Dihydroxymandelaldehyde in the cytosol. 4-[(1R)-1-Hydroxy-2-(methylamino)ethyl]-1,2-benzenediol:oxygen oxidoreductase(deaminating)(flavin-containing) (EC 1.4.3.4, 1.4.3.9), encoded by QQR07207_1.
- H2O + O2 + N-Acetylputrescine → H2O2 + NH3 + N4-Acetylaminobutanal in the cytosol. N-Acetylputrescine:oxygen oxidoreductase(deaminating)(flavin-containing) (EC 1.4.3.4, 1.4.3.9), encoded by QQR07207_1.
- H2O + O2 + Dopamine → H2O2 + NH3 + Protocatechuatealdehyde in the cytosol. 4-(2-Aminoethyl)-1,2-benzenediol:oxygen oxidoreductase(deaminating)(flavin-containing) (EC 1.4.3.4, 1.4.3.9), encoded by QQR07207_1.
- H2O + O2 + 3-Methylhistamine → H2O2 + NH3 + Methylimidazoleacetaldehyde in the cytosol. N-Methylhistamine:oxygen oxidoreductase (deaminating) (copper-containing) (EC 1.4.3.4, 1.4.3.9), encoded by QQR07207_1.
- H2O + O2 + 3-Methoxytyramine → H2O2 + NH3 + 3-Methoxy-4-hydroxyphenylacetaldehyde in the cytosol. 3-Methoxytyramine:oxygen oxidoreductase (deaminating) (copper-containing) (EC 1.4.3.4, 1.4.3.9), encoded by QQR07207_1.
- H2O + O2 + L-Normetanephrine → H2O2 + NH3 + 3-Methoxy-4-hydroxyphenylglycolaldehyde in the cytosol. L-Normetanephrine:oxygen oxidoreductase (deaminating) (copper-containing) (EC 1.4.3.4, 1.4.3.9), encoded by QQR07207_1.
- H2O + O2 + L-Metanephrine → H2O2 + Methanamine + 3-Methoxy-4-hydroxyphenylglycolaldehyde in the cytosol. L-Metanephrine:oxygen oxidoreductase (deaminating) (flavin-containing) (EC 1.4.3.4, 1.4.3.9), encoded by QQR07207_1.
- O2 + 3-Hydroxykynurenamine → H2O2 + NH3 + Quinoline-4,8-diol in the cytosol. 3-Hydroxykynurenamine:oxygen oxidoreductase(deaminating)(flavin-containing) (EC 1.4.3.4, 1.4.3.9), encoded by QQR07207_1.
- O2 + 5-Hydroxykynurenamine → H2O2 + NH3 + Quinoline-4,6-diol in the cytosol. 5-Hydroxykynurenamine:oxygen oxidoreductase(deaminating)(flavin-containing) (EC 1.4.3.4, 1.4.3.9), encoded by QQR07207_1.
- H2O + O2 + Didemethylcitalopram → H2O2 + NH3 + Citalopram aldehyde in the cytosol. didemethylcitalopram:oxygen oxidoreductase(deaminating)(flavin-containing) (EC 1.4.3.4, 1.4.3.9), encoded by QQR07207_1.
- H2O + O2 + Citalopram → H2O2 + Citalopram aldehyde + (CH3)2NH in the cytosol. Citalopram:oxygen oxidoreductase(deaminating)(flavin-containing) (EC 1.4.3.4, 1.4.3.9), encoded by QQR07207_1.
- H2O + O2 + Demethylcitalopram → H2O2 + Methanamine + Citalopram aldehyde in the cytosol. Demethylcitalopram:oxygen oxidoreductase(deaminating)(flavin-containing) (EC 1.4.3.4, 1.4.3.9), encoded by QQR07207_1.